Pathway: Folate transport and metabolism - Paenibacillus sp. IHB B 3084
KEGG pathway paih04981
Organism: Paenibacillus sp. IHB B 3084 (Prokaryotes > Bacteria > Bacilli > Paenibacillus)
Genes are placed on KEGG's reference pathway by orthology. The organism may not use every step.
Class: Organismal Systems > Digestive system

Genes:
ASL14_05545: 5-formyltetrahydrofolate cyclo-ligase [K01934; EC 6.3.3.2]
ASL14_25910: dihydrofolate reductase [K00287; EC 1.5.1.3]
ASL14_14465: serine hydroxymethyltransferase [K00600; EC 2.1.2.1]
ASL14_25915: thymidylate synthase [K00560; EC 2.1.1.45]
mmuM (ASL14_12705): homocysteine methyltransferase [K00547; EC 2.1.1.10]
